EMBL GEMs Desulfovibrio cf magneticus IFRC170: Glutamate metabolism
Organism: Desulfovibrio cf magneticus IFRC170
4 reactions and 6 genes.
The model file names no subsystems; reactions are grouped by the subsystem or pathway that their identifiers have in BiGG, VMH, KEGG or MetaCyc, so a group may be only a fragment of its pathway.

- ATP + L-Glutamate + Ammonium -> ADP + L-Glutamine + H+ + Phosphate in the cytosol. Glutamine synthetase (EC 6.3.1.2), encoded by WP_024823598.1 or WP_024825442.1.
- 2-Oxoglutarate + L-Glutamine + H+ + NADPH -> 2 L-Glutamate + NADP+ in the cytosol. Glutamate synthase (NADPH) (EC 1.4.1.13), encoded by WP_024823995.1 and WP_024825606.1.
- L-Glutamate + H+ -> 4-Aminobutanoate + CO2 in the cytosol. Glutamate Decarboxylase (EC 4.1.1.15), encoded by WP_024826561.1.
- L-Glutamate + H2O + NAD+ -> 2-Oxoglutarate + H+ + NADH + Ammonium in the cytosol. Glutamate dehydrogenase  NAD (EC 1.4.1.4), encoded by WP_081755737.1.

Genes: WP_024823598.1, WP_024825442.1, WP_024826561.1, WP_081755737.1, WP_024823995.1, WP_024825606.1